Starch and sucrose metabolism in Flavobacterium psychrophilum (strain JIP02/86 / ATCC 49511)
Subsystem of Path2Models BMID000000141616, a genome-scale metabolic model of Flavobacterium psychrophilum (strain JIP02/86 / ATCC 49511). It holds 4 reactions and 4 genes.
The model assigns no subsystems; reactions are grouped by the KEGG pathway of their KEGG reaction, so a group may be only a fragment of its pathway. Arrows are two-way because the pipeline did not curate directions.

- beta-D-fructofuranose 6-phosphate(2-) <=> alpha-D-glucose 6-phosphate(2-) in the intracellular. alpha-D-Glucose 6-phosphate ketol-isomerase (EC 5.3.1.9), encoded by FP0145.
- alpha-D-glucose 6-phosphate(2-) <=> alpha-D-glucose 1-phosphate(2-) in the intracellular. alpha-D-Glucose 1-phosphate 1,6-phosphomutase (EC 5.4.2.10, 5.4.2.2, 5.4.2.5, 5.4.2.6, 5.4.2.8), encoded by MetaCyc_GJEP_1508_MONOMER.
- H2O + UDP-D-glucose(2-) + 2 NAD(+) <=> 3 H(+) + 2 NADH(2-) + UDP-alpha-D-glucuronate(3-) in the intracellular. UDP-glucose:NAD+ 6-oxidoreductase (EC 1.1.1.22), encoded by FP1295.
- linear maltodextrin + ADP <=> ADP-D-glucose + linear maltodextrin in the intracellular. ADP-glucose:1,4-alpha-D-glucan 4-alpha-D-glucosyltransferase (EC 2.4.1.21), encoded by FP0109.